Propanoate metabolism in Lactiplantibacillus plantarum
Subsystem of Lactobacillus plantarum strain CNW10 (Tjmoutinho/Lactobacillus), a genome-scale metabolic model of Lactiplantibacillus plantarum. It holds 7 reactions and 12 genes.
The model file names no subsystems; reactions are grouped by the subsystem or pathway that their identifiers have in BiGG, VMH, KEGG or MetaCyc, so a group may be only a fragment of its pathway.

1. (S)-2-Methyl-3-oxopropanoyl-CoA:pyruvate carboxyltransferase, EC 2.1.3.1
   Pyruvate + D-methylmalonyl-CoA <=> Oxaloacetate + Propionyl-CoA  (cytosol)
   Genes: 1590_._202_._peg_._205

2. Malonyl-CoA:pyruvate carboxytransferase, EC 2.1.3.1
   Pyruvate + Malonyl-CoA <=> Acetyl-CoA + Oxaloacetate  (cytosol)
   Genes: 1590_._202_._peg_._205

3. propanoyl-CoA:formate C-propanoyltransferase, EC 2.3.1.-, 2.3.1.54
   CoA + 2-Oxobutyrate <=> Formate + Propionyl-CoA  (cytosol)
   Genes: 1590_._202_._peg_._3146

4. propanoyl-CoA:phosphate propanoyltransferase, EC 2.3.1.-, 2.3.1.222, 2.3.1.8
   Phosphate + Propionyl-CoA <=> CoA + Propionyl phosphate  (cytosol)
   Genes: 1590_._202_._peg_._472

5. ATP:propanoate phosphotransferase, EC 2.7.2.1, 2.7.2.15
   ATP + Propionate <=> ADP + Propionyl phosphate  (cytosol)
   Genes: 1590_._202_._peg_._2140 or 1590_._202_._peg_._2220 or 1590_._202_._peg_._2349

6. 3-oxopropanoate:NADP+ oxidoreductase (CoA-malonylating), EC 1.2.1.-, 1.2.1.18, 1.2.1.75
   NADP + CoA + 3-Oxopropanoate <=> NADPH + H+ + Malonyl-CoA  (cytosol)
   Genes: 1590_._202_._peg_._2260

7. 2-Hydroxybutyrate:NAD+ oxidoreductase, EC 1.1.1.27
   NAD + 2-Hydroxybutyrate <=> NADH + H+ + 2-Oxobutyrate  (cytosol)
   Genes: 1590_._202_._peg_._1654 or 1590_._202_._peg_._2096 or 1590_._202_._peg_._3130 or 1590_._202_._peg_._74 or 1590_._202_._peg_._818

Genes: 1590_._202_._peg_._205, 1590_._202_._peg_._3146, 1590_._202_._peg_._2260, 1590_._202_._peg_._472, 1590_._202_._peg_._2140, 1590_._202_._peg_._2220, 1590_._202_._peg_._2349, 1590_._202_._peg_._1654, 1590_._202_._peg_._2096, 1590_._202_._peg_._3130, 1590_._202_._peg_._74, 1590_._202_._peg_._818